SRR9275534.asm1 (Gibbons-Lab/2021_microbiome_course_data): Stickland Reaction
Organism: an organism or community that the file does not name
4 reactions and 3 genes.
The model file names no subsystems; reactions are grouped by the subsystem or pathway that their identifiers have in BiGG, VMH, KEGG or MetaCyc, so a group may be only a fragment of its pathway.

reaction | equation | compartment | EC | gene rule | PMID
ILETA2: Branched-chain-amino-acid transaminase | (S)-3-Methyl-2-oxopentanoate + L-Glutamate <-> 2-Oxoglutarate + L-Isoleucine | cytosol | - | k141_226_28 | -
ALATA_D: D-alanine transaminase | 2-Oxoglutarate + D-Alanine <-> D-Glutamate + Pyruvate | cytosol | 2.6.1.21 | k141_181_77 | -
OIVD2E | (S)-3-Methyl-2-oxopentanoate + CoA + 4 H+ + NAD+ -> CO2 + 2-methylbutanoyl-CoA + NADH | cytosol | - | - | -
VOR2bE | 3-Methyl-2-oxobutanoate + CoA + Oxidized ferredoxin -> CO2 + Reduced ferredoxin + H+ + Isobutyryl-CoA | cytosol | - | k141_201_30 | -

Genes: k141_181_77, k141_226_28, k141_201_30